A KEGG organism pathway
Organism: Burkholderia pseudomultivorans (Prokaryotes > Bacteria > Betaproteobacteria > Burkholderia) (part 1 of 3)
The steps and any description are KEGG's general ones. This genome's genes are matched to them by orthology.

Reaction sequence 1
Step 1: Pyruvate <=> (S)-2-Acetolactate. (S)-2-Acetolactate + CO2 <=> 2 Pyruvate (R00226, EC 2.2.1.6). Catalysed by acetolactate synthase I/II/III large subunit: WS57_04775, WS57_08085, WS57_09945, WS57_13655, WS57_30130; acetolactate synthase I/III small subunit: WS57_30125.
Step 2: (S)-2-Acetolactate <=> 3-Hydroxy-3-methyl-2-oxobutanoic acid (R05071, EC 1.1.1.86). Catalysed by ketol-acid reductoisomerase: WS57_30120.
Step 3: 3-Hydroxy-3-methyl-2-oxobutanoic acid <=> (R)-2,3-Dihydroxy-3-methylbutanoate. (R)-2,3-Dihydroxy-3-methylbutanoate + NADP+ <=> 3-Hydroxy-3-methyl-2-oxobutanoic acid + NADPH + H+ (R04440, EC 1.1.1.86). Catalysed by ketol-acid reductoisomerase: WS57_30120.
  Alternative to steps 2-3: (S)-2-Acetolactate => (R)-2,3-Dihydroxy-3-methylbutanoate. (R)-2,3-Dihydroxy-3-methylbutanoate + NADP+ <=> (S)-2-Acetolactate + NADPH + H+ (R04439, EC 1.1.1.86). Catalysed by ketol-acid reductoisomerase: WS57_30120.
Step 4: (R)-2,3-Dihydroxy-3-methylbutanoate <=> 3-Methyl-2-oxobutanoic acid. (R)-2,3-Dihydroxy-3-methylbutanoate <=> 3-Methyl-2-oxobutanoic acid + H2O (R04441, EC 4.2.1.9). Catalysed by dihydroxy-acid dehydratase: WS57_07720, WS57_31055.
Step 5: 3-Methyl-2-oxobutanoic acid <=> L-Valine. L-Valine + 2-Oxoglutarate <=> 3-Methyl-2-oxobutanoic acid + L-Glutamate (R01214, EC 2.6.1.42). Catalysed by branched-chain amino acid aminotransferase: WS57_31930.
Step 6: New starting compound: 2-Oxobutanoate <=> (S)-2-Aceto-2-hydroxybutanoate. Pyruvate + 2-Oxobutanoate <=> (S)-2-Aceto-2-hydroxybutanoate + CO2 (R08648, EC 2.2.1.6). Catalysed by acetolactate synthase I/II/III large subunit: WS57_04775, WS57_08085, WS57_09945, WS57_13655, WS57_30130; acetolactate synthase I/III small subunit: WS57_30125.
Step 7: (S)-2-Aceto-2-hydroxybutanoate <=> (R)-3-Hydroxy-3-methyl-2-oxopentanoate (R05069, EC 1.1.1.86). Catalysed by ketol-acid reductoisomerase: WS57_30120.
Step 8: (R)-3-Hydroxy-3-methyl-2-oxopentanoate <=> (R)-2,3-Dihydroxy-3-methylpentanoate. (R)-2,3-Dihydroxy-3-methylpentanoate + NADP+ <=> (R)-3-Hydroxy-3-methyl-2-oxopentanoate + NADPH + H+ (R05068, EC 1.1.1.86). Catalysed by ketol-acid reductoisomerase: WS57_30120.
Step 9: (R)-2,3-Dihydroxy-3-methylpentanoate <=> (S)-3-Methyl-2-oxopentanoic acid. (R)-2,3-Dihydroxy-3-methylpentanoate <=> (S)-3-Methyl-2-oxopentanoic acid + H2O (R05070, EC 4.2.1.9). Catalysed by dihydroxy-acid dehydratase: WS57_07720, WS57_31055.
Step 10: (S)-3-Methyl-2-oxopentanoic acid <=> L-Isoleucine. L-Isoleucine + 2-Oxoglutarate <=> (S)-3-Methyl-2-oxopentanoic acid + L-Glutamate (R02199, EC 2.6.1.42). Catalysed by branched-chain amino acid aminotransferase: WS57_31930.

Reaction sequence 2
Step 1: 5-Phospho-alpha-D-ribose 1-diphosphate <=> 1-(5-Phospho-D-ribosyl)-ATP. 1-(5-Phospho-D-ribosyl)-ATP + Diphosphate <=> ATP + 5-Phospho-alpha-D-ribose 1-diphosphate (R01071, EC 2.4.2.17). Catalysed by ATP phosphoribosyltransferase: hisG (WS57_19620); ATP phosphoribosyltransferase regulatory subunit: hisZ (WS57_27320).
Step 2: 1-(5-Phospho-D-ribosyl)-ATP <=> Phosphoribosyl-AMP. 1-(5-Phospho-D-ribosyl)-ATP + H2O <=> Phosphoribosyl-AMP + Diphosphate (R04035, EC 3.6.1.31). Catalysed by phosphoribosyl-ATP pyrophosphohydrolase: WS57_19665.
Step 3: Phosphoribosyl-AMP <=> 5-(5-Phospho-D-ribosylaminoformimino)-1-(5-phosphoribosyl)-imidazole-4-carboxamide. Phosphoribosyl-AMP + H2O <=> 5-(5-Phospho-D-ribosylaminoformimino)-1-(5-phosphoribosyl)-imidazole-4-carboxamide (R04037, EC 3.5.4.19). Catalysed by phosphoribosyl-AMP cyclohydrolase: WS57_19660.
Step 4: 5-(5-Phospho-D-ribosylaminoformimino)-1-(5-phosphoribosyl)-imidazole-4-carboxamide <=> N-(5'-Phospho-D-1'-ribulosylformimino)-5-amino-1-(5''-phospho-D-ribosyl)-4-imidazolecarboxamide (R04640, EC 5.3.1.16). Catalysed by phosphoribosylformimino-5-aminoimidazole carboxamide ribotide isomerase: WS57_19650.
Step 5: N-(5'-Phospho-D-1'-ribulosylformimino)-5-amino-1-(5''-phospho-D-ribosyl)-4-imidazolecarboxamide <=> D-erythro-1-(Imidazol-4-yl)glycerol 3-phosphate. N-(5'-Phospho-D-1'-ribulosylformimino)-5-amino-1-(5''-phospho-D-ribosyl)-4-imidazolecarboxamide + L-Glutamine <=> D-erythro-1-(Imidazol-4-yl)glycerol 3-phosphate + 1-(5'-Phosphoribosyl)-5-amino-4-imidazolecarboxamide + L-Glutamate (R04558, EC 4.3.2.10). Catalysed by imidazole glycerol-phosphate synthase subunit HisF: WS57_19655; imidazole glycerol-phosphate synthase subunit HisH: hisH (WS57_19645).
Step 6: D-erythro-1-(Imidazol-4-yl)glycerol 3-phosphate <=> 3-(Imidazol-4-yl)-2-oxopropyl phosphate. D-erythro-1-(Imidazol-4-yl)glycerol 3-phosphate <=> 3-(Imidazol-4-yl)-2-oxopropyl phosphate + H2O (R03457, EC 4.2.1.19). Catalysed by imidazoleglycerol-phosphate dehydratase: WS57_19635.
Step 7: 3-(Imidazol-4-yl)-2-oxopropyl phosphate <=> L-Histidinol phosphate. L-Histidinol phosphate + 2-Oxoglutarate <=> 3-(Imidazol-4-yl)-2-oxopropyl phosphate + L-Glutamate (R03243, EC 2.6.1.9). Catalysed by histidinol-phosphate aminotransferase: WS57_17220, WS57_19630, WS57_32785.
Step 8: L-Histidinol phosphate <=> L-Histidinol. L-Histidinol phosphate + H2O <=> L-Histidinol + Orthophosphate (R03013, EC 3.1.3.15). Catalysed by histidinol-phosphatase: WS57_21205.
Step 9: L-Histidinol <=> L-Histidinal. L-Histidinol + NAD+ <=> L-Histidinal + NADH + H+ (R03012, EC 1.1.1.23). Catalysed by histidinol dehydrogenase: WS57_19625.
Step 10: L-Histidinal <=> L-Histidine. L-Histidinal + H2O + NAD+ <=> L-Histidine + NADH + H+ (R01163, EC 1.1.1.23). Catalysed by histidinol dehydrogenase: WS57_19625.

Reaction sequence 3
Step 1: L-Glutamate <=> L-Glutamyl-tRNA(Glu). tRNA(Glu) + L-Glutamate + ATP <=> L-Glutamyl-tRNA(Glu) + Diphosphate + AMP (R05578, EC 6.1.1.17). Catalysed by glutamyl-tRNA synthetase: WS57_28875.
Step 2: L-Glutamyl-tRNA(Glu) <=> (S)-4-Amino-5-oxopentanoate. L-Glutamyl-tRNA(Glu) + NADPH + H+ <=> (S)-4-Amino-5-oxopentanoate + tRNA(Glu) + NADP+ (R04109, EC 1.2.1.70). Catalysed by glutamyl-tRNA reductase: WS57_19980.
Step 3: (S)-4-Amino-5-oxopentanoate <=> 5-Aminolevulinate. 5-Aminolevulinate <=> (S)-4-Amino-5-oxopentanoate (R02272, EC 5.4.3.8). Catalysed by glutamate-1-semialdehyde 2,1-aminomutase: WS57_00380, WS57_22310.
Step 4: 5-Aminolevulinate <=> Porphobilinogen. 2 5-Aminolevulinate <=> Porphobilinogen + 2 H2O (R00036, EC 4.2.1.24). Catalysed by porphobilinogen synthase: WS57_19390.
Step 5: Porphobilinogen <=> Hydroxymethylbilane. 4 Porphobilinogen + H2O <=> Hydroxymethylbilane + 4 Ammonia (R00084, EC 2.5.1.61). Catalysed by hydroxymethylbilane synthase: WS57_30855.
Step 6: Hydroxymethylbilane <=> Uroporphyrinogen III. Hydroxymethylbilane <=> Uroporphyrinogen III + H2O (R03165, EC 4.2.1.75). Catalysed by uroporphyrinogen III methyltransferase / synthase: WS57_30850.
Step 7: Uroporphyrinogen III <=> Coproporphyrinogen III. Uroporphyrinogen III <=> Coproporphyrinogen III + 4 CO2 (R03197, EC 4.1.1.37). Catalysed by uroporphyrinogen decarboxylase: WS57_13530.
Step 8: Coproporphyrinogen III <=> Protoporphyrinogen IX. Coproporphyrinogen III + Oxygen <=> Protoporphyrinogen IX + 2 CO2 + 2 H2O (R03220, EC 1.3.3.3). Catalysed by coproporphyrinogen III oxidase: WS57_30290. Alternatively: Coproporphyrinogen III + 2 S-Adenosyl-L-methionine <=> Protoporphyrinogen IX + 2 CO2 + 2 L-Methionine + 2 5'-Deoxyadenosine (R06895, EC 1.3.98.3). Catalysed by oxygen-independent coproporphyrinogen III oxidase: WS57_21985.
Step 9: Protoporphyrinogen IX => Protoporphyrin. Protoporphyrinogen IX + 3 Acceptor <=> Protoporphyrin + 3 Reduced acceptor (R12605, EC 1.3.99.-). Catalysed by protoporphyrinogen IX oxidase: WS57_20710.
Step 10: Protoporphyrin <=> Heme. Protoporphyrin + Fe2+ <=> Heme + 2 H+ (R00310, EC 4.98.1.1). Catalysed by protoporphyrin/coproporphyrin ferrochelatase: WS57_21150.

Reaction sequence 4
Step 1: Chorismate <=> 4-Hydroxybenzoate. 4-Hydroxybenzoate + Pyruvate <=> Chorismate (R01302, EC 4.1.3.40). Catalysed by chorismate lyase: WS57_30580; chorismate lyase / 3-hydroxybenzoate synthase: WS57_32540.
Step 2: 4-Hydroxybenzoate + all-trans-Polyprenyl diphosphate <=> 4-Hydroxy-3-polyprenylbenzoate. all-trans-Polyprenyl diphosphate + 4-Hydroxybenzoate <=> 4-Hydroxy-3-polyprenylbenzoate + Diphosphate (R05000, EC 2.5.1.39). Catalysed by 4-hydroxybenzoate polyprenyltransferase: WS57_21065.
Step 3: 4-Hydroxy-3-polyprenylbenzoate <=> 2-Polyprenylphenol. 2-Polyprenylphenol + CO2 <=> 4-Hydroxy-3-polyprenylbenzoate (R04985, EC 4.1.1.98). Catalysed by 4-hydroxy-3-polyprenylbenzoate decarboxylase: WS57_22255; flavin prenyltransferase: WS57_17160, WS57_19960.
Step 4: 2-Polyprenylphenol <=> 2-Polyprenyl-6-hydroxyphenol. 2-Polyprenylphenol + NADPH + H+ + Oxygen <=> 2-Polyprenyl-6-hydroxyphenol + NADP+ + H2O (R08768, EC 1.14.13.240). Catalysed by 2-polyprenylphenol 6-hydroxylase: WS57_20055.
Step 5: 2-Polyprenyl-6-hydroxyphenol <=> 2-Polyprenyl-6-methoxyphenol. 2-Polyprenyl-6-hydroxyphenol + S-Adenosyl-L-methionine <=> 2-Polyprenyl-6-methoxyphenol + S-Adenosyl-L-homocysteine (R08769, EC 2.1.1.222). Catalysed by 2-polyprenyl-6-hydroxyphenyl methylase / 3-demethylubiquinone-9 3-methyltransferase: WS57_22740.
Step 6: 2-Polyprenyl-6-methoxyphenol <=> 2-Methoxy-6-all-trans-polyprenyl-1,4-benzoquinol. 2-Polyprenyl-6-methoxyphenol + Oxygen <=> 2-Methoxy-6-all-trans-polyprenyl-1,4-benzoquinol + H2O (R12658, EC 1.14.13.-). Catalysed by 2-octaprenyl-6-methoxyphenol hydroxylase: WS57_20895.
Step 7: 2-Methoxy-6-all-trans-polyprenyl-1,4-benzoquinol <=> 5-Methoxy-2-methyl-3-(all-trans-polyprenyl)benzene-1,4-diol. S-Adenosyl-L-methionine + 2-Methoxy-6-all-trans-polyprenyl-1,4-benzoquinol <=> S-Adenosyl-L-homocysteine + 5-Methoxy-2-methyl-3-(all-trans-polyprenyl)benzene-1,4-diol (R09737, EC 2.1.1.201). Catalysed by demethylmenaquinone methyltransferase / 2-methoxy-6-polyprenyl-1,4-benzoquinol methylase: WS57_32410.
Step 8: 5-Methoxy-2-methyl-3-(all-trans-polyprenyl)benzene-1,4-diol <=> 3-Demethylubiquinol. 5-Methoxy-2-methyl-3-(all-trans-polyprenyl)benzene-1,4-diol + Reduced acceptor + Oxygen <=> 3-Demethylubiquinol + Acceptor + H2O (R12067, EC 1.14.99.60). Catalysed by 3-demethoxyubiquinol 3-hydroxylase: WS57_20200.
Step 9: 3-Demethylubiquinol <=> Ubiquinol. S-Adenosyl-L-methionine + 3-Demethylubiquinol <=> S-Adenosyl-L-homocysteine + Ubiquinol (R12657, EC 2.1.1.64). Catalysed by 2-polyprenyl-6-hydroxyphenyl methylase / 3-demethylubiquinone-9 3-methyltransferase: WS57_22740.

Reaction sequence 5
Step 1: Phosphoenolpyruvate + D-Erythrose 4-phosphate <=> 2-Dehydro-3-deoxy-D-arabino-heptonate 7-phosphate. Phosphoenolpyruvate + D-Erythrose 4-phosphate + H2O <=> 2-Dehydro-3-deoxy-D-arabino-heptonate 7-phosphate + Orthophosphate (R01826, EC 2.5.1.54). Catalysed by 3-deoxy-7-phosphoheptulonate synthase: WS57_00450, WS57_21110.
Step 2: 2-Dehydro-3-deoxy-D-arabino-heptonate 7-phosphate <=> 3-Dehydroquinate. 2-Dehydro-3-deoxy-D-arabino-heptonate 7-phosphate <=> 3-Dehydroquinate + Orthophosphate (R03083, EC 4.2.3.4). Catalysed by 3-dehydroquinate synthase: WS57_19465.
Step 3: 3-Dehydroquinate <=> 3-Dehydroshikimate. 3-Dehydroquinate <=> 3-Dehydroshikimate + H2O (R03084, EC 4.2.1.10). Catalysed by 3-dehydroquinate dehydratase II: WS57_00660, WS57_01605, WS57_20475.
Step 4: 3-Dehydroshikimate <=> Shikimate. Shikimate + NADP+ <=> 3-Dehydroshikimate + NADPH + H+ (R02413, EC 1.1.1.25). Catalysed by shikimate dehydrogenase: aroE (WS57_00650), aroE (WS57_20505).
Step 5: Shikimate <=> Shikimate 3-phosphate. ATP + Shikimate <=> ADP + Shikimate 3-phosphate (R02412, EC 2.7.1.71). Catalysed by shikimate kinase: WS57_19460.
Step 6: Shikimate 3-phosphate <=> 5-O-(1-Carboxyvinyl)-3-phosphoshikimate. Phosphoenolpyruvate + Shikimate 3-phosphate <=> Orthophosphate + 5-O-(1-Carboxyvinyl)-3-phosphoshikimate (R03460, EC 2.5.1.19). Catalysed by 3-phosphoshikimate 1-carboxyvinyltransferase: WS57_22775.
Step 7: 5-O-(1-Carboxyvinyl)-3-phosphoshikimate <=> Chorismate. 5-O-(1-Carboxyvinyl)-3-phosphoshikimate <=> Chorismate + Orthophosphate (R01714, EC 4.2.3.5). Catalysed by chorismate synthase: WS57_25795.

Reaction sequence 6
Step 1: Chorismate <=> Anthranilate. Chorismate + Ammonia <=> Anthranilate + Pyruvate + H2O (R00985, EC 4.1.3.27). Catalysed by anthranilate synthase component I: WS57_20100; anthranilate synthase component II: WS57_20095. Alternatively: Chorismate + L-Glutamine <=> Anthranilate + Pyruvate + L-Glutamate (R00986, EC 4.1.3.27). Catalysed by anthranilate synthase component I: WS57_20100; anthranilate synthase component II: WS57_20095.
Step 2: Anthranilate <=> N-(5-Phospho-D-ribosyl)anthranilate. N-(5-Phospho-D-ribosyl)anthranilate + Diphosphate <=> Anthranilate + 5-Phospho-alpha-D-ribose 1-diphosphate (R01073, EC 2.4.2.18). Catalysed by anthranilate phosphoribosyltransferase: trpD (WS57_20090).
Step 3: N-(5-Phospho-D-ribosyl)anthranilate <=> 1-(2-Carboxyphenylamino)-1-deoxy-D-ribulose 5-phosphate (R03509, EC 5.3.1.24). Catalysed by phosphoribosylanthranilate isomerase: WS57_08820.
Step 4: 1-(2-Carboxyphenylamino)-1-deoxy-D-ribulose 5-phosphate <=> Indoleglycerol phosphate. 1-(2-Carboxyphenylamino)-1-deoxy-D-ribulose 5-phosphate <=> Indoleglycerol phosphate + CO2 + H2O (R03508, EC 4.1.1.48). Catalysed by indole-3-glycerol phosphate synthase: trpC (WS57_20085).
Step 5: Indoleglycerol phosphate <=> L-Tryptophan. L-Serine + Indoleglycerol phosphate <=> L-Tryptophan + D-Glyceraldehyde 3-phosphate + H2O (R02722, EC 4.2.1.20). Catalysed by tryptophan synthase alpha chain: WS57_08805; tryptophan synthase beta chain: WS57_08815.

Reaction sequence 7
Step 1: Acetyl-CoA + Oxaloacetate <=> Citrate. Citrate + CoA <=> Acetyl-CoA + H2O + Oxaloacetate (R00351, EC 2.3.3.1, 2.3.3.5). Catalysed by citrate synthase: gltA (WS57_08935), WS57_31455; 2-methylcitrate synthase: WS57_00895.
Step 2: Citrate <=> cis-Aconitate. Citrate <=> cis-Aconitate + H2O (R01325, EC 4.2.1.3). Catalysed by aconitate hydratase: acnA (WS57_08990); aconitate hydratase 2 / 2-methylisocitrate dehydratase: WS57_06105.
Step 3: cis-Aconitate <=> Isocitrate. Isocitrate <=> cis-Aconitate + H2O (R01900, EC 4.2.1.3). Catalysed by aconitate hydratase: acnA; aconitate hydratase 2 / 2-methylisocitrate dehydratase: WS57_06105.
Step 4: Isocitrate <=> Glyoxylate. Isocitrate <=> Succinate + Glyoxylate (R00479, EC 4.1.3.1). Catalysed by isocitrate/methylisocitrate lyase: WS57_22295, WS57_28790.
Step 5: Acetyl-CoA + Glyoxylate <=> (S)-Malate. (S)-Malate + CoA <=> Acetyl-CoA + H2O + Glyoxylate (R00472, EC 2.3.3.9). Catalysed by malate synthase: WS57_00175, WS57_28810.
Step 6: (S)-Malate <=> Oxaloacetate. (S)-Malate + NAD+ <=> Oxaloacetate + NADH + H+ (R00342, EC 1.1.1.37). Catalysed by malate dehydrogenase: WS57_08970.

Reaction sequence 8
Step 1: L-Aspartate <=> 4-Phospho-L-aspartate. ATP + L-Aspartate <=> ADP + 4-Phospho-L-aspartate (R00480, EC 2.7.2.4). Catalysed by aspartate kinase: WS57_28970.
Step 2: 4-Phospho-L-aspartate <=> L-Aspartate 4-semialdehyde. L-Aspartate 4-semialdehyde + Orthophosphate + NADP+ <=> 4-Phospho-L-aspartate + NADPH + H+ (R02291, EC 1.2.1.11). Catalysed by aspartate-semialdehyde dehydrogenase: WS57_08835.
Step 3: L-Aspartate 4-semialdehyde <=> L-Homoserine. L-Homoserine + NAD+ <=> L-Aspartate 4-semialdehyde + NADH + H+ (R01773, EC 1.1.1.3). Catalysed by homoserine dehydrogenase: WS57_27585. Alternatively: L-Homoserine + NADP+ <=> L-Aspartate 4-semialdehyde + NADPH + H+ (R01775, EC 1.1.1.3). Catalysed by homoserine dehydrogenase: WS57_27585.
Step 4: L-Homoserine <=> O-Phospho-L-homoserine. ATP + L-Homoserine <=> ADP + O-Phospho-L-homoserine (R01771, EC 2.7.1.39). Catalysed by homoserine kinase type II: WS57_09570.
Step 5: O-Phospho-L-homoserine <=> L-Threonine. O-Phospho-L-homoserine + H2O <=> L-Threonine + Orthophosphate (R01466, EC 4.2.3.1). Catalysed by threonine synthase: WS57_27580.

Reaction sequence 9
Step 1: L-Valine <=> 3-Methyl-2-oxobutanoic acid. Reaction R01214 (WS57_31930), as in step 5 of reaction sequence 1.
Step 2: 3-Methyl-2-oxobutanoic acid <=> 2-Dehydropantoate. 5,10-Methylenetetrahydrofolate + 3-Methyl-2-oxobutanoic acid + H2O <=> Tetrahydrofolate + 2-Dehydropantoate (R01226, EC 2.1.2.11). Catalysed by 3-methyl-2-oxobutanoate hydroxymethyltransferase: panB (WS57_21185).
Step 3: 2-Dehydropantoate <=> (R)-Pantoate. (R)-Pantoate + NADP+ <=> 2-Dehydropantoate + NADPH + H+ (R02472, EC 1.1.1.169). Catalysed by 2-dehydropantoate 2-reductase: WS57_00630, WS57_04105, WS57_04650, WS57_27990, WS57_31480, WS57_31685.
Step 4: New starting compound: L-Aspartate <=> beta-Alanine. L-Aspartate <=> beta-Alanine + CO2 (R00489, EC 4.1.1.11). Catalysed by aspartate 1-decarboxylase: WS57_30960.
Step 5: (R)-Pantoate + beta-Alanine <=> Pantothenate. ATP + (R)-Pantoate + beta-Alanine <=> AMP + Diphosphate + Pantothenate (R02473, EC 6.3.2.1). Catalysed by pantoate--beta-alanine ligase: WS57_30955.

Reaction sequence 10
Step 1: 3-Methyl-2-oxobutanoic acid + Acetyl-CoA <=> alpha-Isopropylmalate. alpha-Isopropylmalate + CoA <=> Acetyl-CoA + 3-Methyl-2-oxobutanoic acid + H2O (R01213, EC 2.3.3.13). Catalysed by 2-isopropylmalate synthase: WS57_30105, WS57_32820.
Step 2: alpha-Isopropylmalate <=> (2R,3S)-3-Isopropylmalate. alpha-Isopropylmalate <=> 2-Isopropylmaleate + H2O (R03968, EC 4.2.1.33). Catalysed by 3-isopropylmalate/(R)-2-methylmalate dehydratase large subunit: WS57_08860; 3-isopropylmalate/(R)-2-methylmalate dehydratase small subunit: WS57_08850. Then: (2R,3S)-3-Isopropylmalate <=> 2-Isopropylmaleate + H2O (R04001, EC 4.2.1.33). Catalysed by 3-isopropylmalate/(R)-2-methylmalate dehydratase large subunit: WS57_08860; 3-isopropylmalate/(R)-2-methylmalate dehydratase small subunit: WS57_08850.
Step 3: (2R,3S)-3-Isopropylmalate => 4-Methyl-2-oxopentanoate. (2R,3S)-3-Isopropylmalate + NAD+ <=> (2S)-2-Isopropyl-3-oxosuccinate + NADH + H+ (R04426, EC 1.1.1.85). Catalysed by 3-isopropylmalate dehydrogenase: WS57_08845. Then: 4-Methyl-2-oxopentanoate + CO2 <=> (2S)-2-Isopropyl-3-oxosuccinate (R01652). Non-enzymatic.

Reaction sequence 11
Step 1: D-Glucose 1-phosphate <=> dTDP-glucose. dTTP + D-Glucose 1-phosphate <=> Diphosphate + dTDP-glucose (R02328, EC 2.7.7.24). Catalysed by glucose-1-phosphate thymidylyltransferase: WS57_21345, WS57_21770.
Step 2: dTDP-glucose <=> dTDP-4-oxo-6-deoxy-D-glucose. dTDP-glucose <=> dTDP-4-oxo-6-deoxy-D-glucose + H2O (R06513, EC 4.2.1.46). Catalysed by dTDP-glucose 4,6-dehydratase: WS57_21350, WS57_21765.
Step 3: dTDP-4-oxo-6-deoxy-D-glucose <=> dTDP-4-dehydro-beta-L-rhamnose (R06514, EC 5.1.3.13). Catalysed by dTDP-4-dehydrorhamnose 3,5-epimerase: WS57_21340, WS57_21775.
Step 4: dTDP-4-dehydro-beta-L-rhamnose <=> dTDP-L-rhamnose. dTDP-L-rhamnose + NADP+ <=> dTDP-4-dehydro-beta-L-rhamnose + NADPH + H+ (R02777, EC 1.1.1.133). Catalysed by dTDP-4-dehydrorhamnose reductase: WS57_17900, WS57_21335, WS57_21780.

Reaction sequence 12
Step 1: Chorismate <=> Prephenate (R01715, EC 5.4.99.5). Catalysed by chorismate mutase: WS57_22580; chorismate mutase / prephenate dehydratase: WS57_22765.
Step 2: Prephenate <=> Phenylpyruvate. Prephenate <=> Phenylpyruvate + H2O + CO2 (R01373, EC 4.2.1.51, 4.2.1.91). Catalysed by cyclohexadienyl dehydratase: WS57_13525; chorismate mutase / prephenate dehydratase: WS57_22765.
Step 3: Phenylpyruvate <=> L-Phenylalanine. L-Phenylalanine + 2-Oxoglutarate <=> Phenylpyruvate + L-Glutamate (R00694, EC 2.6.1.57, 2.6.1.9). Catalysed by histidinol-phosphate aminotransferase: WS57_17220, WS57_19630, WS57_32785; aromatic-amino-acid transaminase: WS57_06765, WS57_29415, WS57_29830.

Reaction sequence 13 (genes listed for only part of it)
Step 1: GTP <=> 2,5-Diamino-6-(5-phospho-D-ribosylamino)pyrimidin-4(3H)-one. GTP + 4 H2O <=> Formate + 2,5-Diamino-6-(5-phospho-D-ribosylamino)pyrimidin-4(3H)-one + 2 Orthophosphate (R00425, EC 3.5.4.25). Catalysed by GTP cyclohydrolase II: WS57_04635; 3,4-dihydroxy 2-butanone 4-phosphate synthase / GTP cyclohydrolase II: WS57_06535, WS57_22280.
Step 2: 2,5-Diamino-6-(5-phospho-D-ribosylamino)pyrimidin-4(3H)-one <=> 5-Amino-6-(5'-phosphoribosylamino)uracil. 2,5-Diamino-6-(5-phospho-D-ribosylamino)pyrimidin-4(3H)-one + H2O <=> 5-Amino-6-(5'-phosphoribosylamino)uracil + Ammonia (R03459, EC 3.5.4.26). Catalysed by diaminohydroxyphosphoribosylaminopyrimidine deaminase / 5-amino-6-(5-phosphoribosylamino)uracil reductase: WS57_22305.
Step 3: 5-Amino-6-(5'-phosphoribosylamino)uracil <=> 5-Amino-6-(5'-phospho-D-ribitylamino)uracil. 5-Amino-6-(5'-phospho-D-ribitylamino)uracil + NADP+ <=> 5-Amino-6-(5'-phosphoribosylamino)uracil + NADPH + H+ (R03458, EC 1.1.1.193). Catalysed by diaminohydroxyphosphoribosylaminopyrimidine deaminase / 5-amino-6-(5-phosphoribosylamino)uracil reductase: WS57_22305.
Step 4: 5-Amino-6-(5'-phospho-D-ribitylamino)uracil <=> 5-Amino-6-(1-D-ribitylamino)uracil. Reaction R07280. No gene is listed for this step.
Step 5: New starting compound: D-Ribulose 5-phosphate <=> L-3,4-Dihydroxybutan-2-one 4-phosphate. D-Ribulose 5-phosphate <=> L-3,4-Dihydroxybutan-2-one 4-phosphate + Formate (R07281, EC 4.1.99.12). Catalysed by 3,4-dihydroxy 2-butanone 4-phosphate synthase: WS57_32190; 3,4-dihydroxy 2-butanone 4-phosphate synthase / GTP cyclohydrolase II: WS57_06535, WS57_22280.
Step 6: 5-Amino-6-(1-D-ribitylamino)uracil + L-3,4-Dihydroxybutan-2-one 4-phosphate <=> 6,7-Dimethyl-8-(D-ribityl)lumazine. 5-Amino-6-(1-D-ribitylamino)uracil + L-3,4-Dihydroxybutan-2-one 4-phosphate <=> 6,7-Dimethyl-8-(D-ribityl)lumazine + 2 H2O + Orthophosphate (R04457, EC 2.5.1.78). Catalysed by 6,7-dimethyl-8-ribityllumazine synthase: WS57_22275.
Step 7: 6,7-Dimethyl-8-(D-ribityl)lumazine <=> Riboflavin. 2 6,7-Dimethyl-8-(D-ribityl)lumazine <=> Riboflavin + 5-Amino-6-(1-D-ribitylamino)uracil (R00066, EC 2.5.1.9). Catalysed by riboflavin synthase: WS57_22300.
Step 8: Riboflavin <=> FMN. ATP + Riboflavin <=> ADP + FMN (R00549, EC 2.7.1.26). Catalysed by riboflavin kinase / FMN adenylyltransferase: WS57_31345.
Step 9: FMN <=> FAD. ATP + FMN <=> Diphosphate + FAD (R00161, EC 2.7.7.2). Catalysed by riboflavin kinase / FMN adenylyltransferase: WS57_31345.

Reaction sequence 14 (genes listed for only part of it)
Step 1: D-Glyceraldehyde 3-phosphate + Pyruvate <=> 1-Deoxy-D-xylulose 5-phosphate. Pyruvate + D-Glyceraldehyde 3-phosphate <=> 1-Deoxy-D-xylulose 5-phosphate + CO2 (R05636, EC 2.2.1.7). Catalysed by 1-deoxy-D-xylulose-5-phosphate synthase: WS57_09505.
Step 2: 1-Deoxy-D-xylulose 5-phosphate <=> 2-C-Methyl-D-erythritol 4-phosphate. 2-C-Methyl-D-erythritol 4-phosphate + NADP+ <=> 1-Deoxy-D-xylulose 5-phosphate + NADPH + H+ (R05688, EC 1.1.1.267). Catalysed by 1-deoxy-D-xylulose-5-phosphate reductoisomerase: WS57_28620.
Step 3: 2-C-Methyl-D-erythritol 4-phosphate <=> 4-(Cytidine 5'-diphospho)-2-C-methyl-D-erythritol. 2-C-Methyl-D-erythritol 4-phosphate + CTP <=> 4-(Cytidine 5'-diphospho)-2-C-methyl-D-erythritol + Diphosphate (R05633, EC 2.7.7.60). Catalysed by 2-C-methyl-D-erythritol 4-phosphate cytidylyltransferase: WS57_28280.
Step 4: 4-(Cytidine 5'-diphospho)-2-C-methyl-D-erythritol <=> 2-Phospho-4-(cytidine 5'-diphospho)-2-C-methyl-D-erythritol. 4-(Cytidine 5'-diphospho)-2-C-methyl-D-erythritol + ATP <=> 2-Phospho-4-(cytidine 5'-diphospho)-2-C-methyl-D-erythritol + ADP (R05634, EC 2.7.1.148). Catalysed by 4-diphosphocytidyl-2-C-methyl-D-erythritol kinase: ipk (WS57_32760).
Step 5: 2-Phospho-4-(cytidine 5'-diphospho)-2-C-methyl-D-erythritol <=> 2-C-Methyl-D-erythritol 2,4-cyclodiphosphate. 2-Phospho-4-(cytidine 5'-diphospho)-2-C-methyl-D-erythritol <=> 2-C-Methyl-D-erythritol 2,4-cyclodiphosphate + CMP (R05637, EC 4.6.1.12). Catalysed by 2-C-methyl-D-erythritol 2,4-cyclodiphosphate synthase: WS57_28275.
Step 6: 2-C-Methyl-D-erythritol 2,4-cyclodiphosphate <=> 1-Hydroxy-2-methyl-2-butenyl 4-diphosphate. 2-C-Methyl-D-erythritol 2,4-cyclodiphosphate + 2 Reduced ferredoxin <=> 1-Hydroxy-2-methyl-2-butenyl 4-diphosphate + H2O + 2 Oxidized ferredoxin (R08689, EC 1.17.7.1). Catalysed by (E)-4-hydroxy-3-methylbut-2-enyl-diphosphate synthase: ispG (WS57_27375). Alternatively: 1-Hydroxy-2-methyl-2-butenyl 4-diphosphate + H2O + Oxidized flavodoxin <=> 2-C-Methyl-D-erythritol 2,4-cyclodiphosphate + Reduced flavodoxin (R10859, EC 1.17.7.3). Catalysed by (E)-4-hydroxy-3-methylbut-2-enyl-diphosphate synthase: ispG.
Step 7: 1-Hydroxy-2-methyl-2-butenyl 4-diphosphate <=> Isopentenyl diphosphate. 1-Hydroxy-2-methyl-2-butenyl 4-diphosphate + 2 Reduced ferredoxin + 2 H+ <=> Isopentenyl diphosphate + 2 Oxidized ferredoxin + H2O (R05884, EC 1.17.7.4). Catalysed by 4-hydroxy-3-methylbut-2-en-1-yl diphosphate reductase: WS57_00715, ispH (WS57_31285).
Step 8: Isopentenyl diphosphate <=> Dimethylallyl diphosphate. Reaction R01123. No gene is listed for this step.

Reaction sequence 15 (genes listed for only part of it)
Step 1: L-Aspartate <=> 4-Phospho-L-aspartate. Reaction R00480 (WS57_28970), as in step 1 of reaction sequence 8.
Step 2: 4-Phospho-L-aspartate <=> L-Aspartate 4-semialdehyde. Reaction R02291 (WS57_08835), as in step 2 of reaction sequence 8.
Step 3: L-Aspartate 4-semialdehyde <=> (2S,4S)-4-Hydroxy-2,3,4,5-tetrahydrodipicolinate. L-Aspartate 4-semialdehyde + Pyruvate <=> (2S,4S)-4-Hydroxy-2,3,4,5-tetrahydrodipicolinate + H2O (R10147, EC 4.3.3.7). Catalysed by 4-hydroxy-tetrahydrodipicolinate synthase: WS57_18365, WS57_29060, WS57_33520.
Step 4: (2S,4S)-4-Hydroxy-2,3,4,5-tetrahydrodipicolinate <=> 2,3,4,5-Tetrahydrodipicolinate. 2,3,4,5-Tetrahydrodipicolinate + NAD+ + H2O <=> (2S,4S)-4-Hydroxy-2,3,4,5-tetrahydrodipicolinate + NADH + H+ (R04198, EC 1.17.1.8). Catalysed by 4-hydroxy-tetrahydrodipicolinate reductase: WS57_20675. Alternatively: 2,3,4,5-Tetrahydrodipicolinate + NADP+ + H2O <=> (2S,4S)-4-Hydroxy-2,3,4,5-tetrahydrodipicolinate + NADPH + H+ (R04199, EC 1.17.1.8). Catalysed by 4-hydroxy-tetrahydrodipicolinate reductase: WS57_20675.
Step 5: 2,3,4,5-Tetrahydrodipicolinate <=> LL-2,6-Diaminoheptanedioate. Reaction R07613. No gene is listed for this step.
Step 6: LL-2,6-Diaminoheptanedioate <=> meso-2,6-Diaminoheptanedioate (R02735, EC 5.1.1.7). Catalysed by diaminopimelate epimerase: WS57_34215.
Step 7: meso-2,6-Diaminoheptanedioate <=> L-Lysine. meso-2,6-Diaminoheptanedioate <=> L-Lysine + CO2 (R00451, EC 4.1.1.20). Catalysed by diaminopimelate decarboxylase: WS57_03810.

Reaction sequence 16
Step 1: Ammonia <=> L-Glutamine. ATP + L-Glutamate + Ammonia <=> ADP + Orthophosphate + L-Glutamine (R00253, EC 6.3.1.2). Catalysed by glutamine synthetase: WS57_03715, glnA (WS57_29335), WS57_29535, WS57_33760.
Step 2: L-Glutamine <=> Carbamoyl phosphate. 2 ATP + L-Glutamine + HCO3- + H2O <=> 2 ADP + Orthophosphate + L-Glutamate + Carbamoyl phosphate (R00575, EC 6.3.5.5). Catalysed by carbamoyl-phosphate synthase large subunit: carB (WS57_24175); carbamoyl-phosphate synthase small subunit: WS57_24165.
Step 3: Carbamoyl phosphate <=> L-Citrulline. Carbamoyl phosphate + L-Ornithine <=> Orthophosphate + L-Citrulline (R01398, EC 2.1.3.3). Catalysed by ornithine carbamoyltransferase: WS57_31550.
Step 4: L-Citrulline <=> N-(L-Arginino)succinate. ATP + L-Citrulline + L-Aspartate <=> AMP + Diphosphate + N-(L-Arginino)succinate (R01954, EC 6.3.4.5). Catalysed by argininosuccinate synthase: WS57_10255.

Name of this pathway: Biosynthesis of secondary metabolites - Burkholderia pseudomultivorans
KEGG pathway bpsl01110
Class: Pathway map
